MGYG000317366.gff (ParkinsonLab/ChickenGIT_modeling): glycogen biosynthesis III (from alpha-maltose 1-phosphate)
Organism: an organism or community that the file does not name
7 reactions and 2 genes.

reaction | equation | compartment | EC | gene rule | PMID
rxn00704_c0: alpha-D-Glucose 1-phosphate 1,6-phosphomutase | Glucose-1-phosphate ⇌ D-glucose-6-phosphate | cytosol | 5.4.2.2, 2.7.5.1 | MGYG000317366_33_1743_217 | -
rxn00778_c0: D-Ribose 1,5-phosphomutase | Ribose 1-phosphate ⇌ ribose-5-phosphate | cytosol | 5.4.2.2, 2.7.5.1 | MGYG000317366_33_1743_217 | -
rxn02379_c0: alpha-D-Hexose 1-phosphate 1,6-phosphomutase | alpha-D-Hexose 1-phosphate ⇌ alpha-D-Hexose 6-phosphate | cytosol | 5.4.2.2, 2.7.5.1 | MGYG000317366_33_1743_217 | -
rxn08605_c0: 1,4-alpha-glucan branching enzyme (glycogen -> bglycogen) | branching glycogen → Glycogen | cytosol | 2.4.1.18 | MGYG000317366_25_4891_6441 | -
rxn09399_c0: 1,4-alpha-glucan branching enzyme | Amylose ⇌ Glycogen | cytosol | 2.4.1.18 | MGYG000317366_25_4891_6441 | -
rxn12204_c0: alpha-D-glucose 1,6-phosphomutase | Glucose-1-phosphate ⇌ beta-D-Glucose 6-phosphate | cytosol | 5.4.2.2, 2.7.5.1 | MGYG000317366_33_1743_217 | -
rxn15115_c0: D-Ribose 1,5-phosphomutase | Ribose 1-phosphate ⇌ alpha-D-Ribose 5-phosphate | cytosol | 5.4.2.2, 2.7.5.1 | MGYG000317366_33_1743_217 | -